Citric acid cycle in Escherichia coli KTE64
Subsystem of AGORA2 Escherichia coli KTE64, a genome-scale metabolic model of Escherichia coli KTE64, version 2.01. It holds 26 reactions and 39 genes.

1. aconitase (half-reaction A, Citrate hydro-lyase), EC 4.2.1.3
   Citrate <=> cis-Aconitate + H2O  (cytosol)
   Genes: A1U1_RS01360 or (A1U1_RS18320 and A1U1_RS18320)

2. aconitase (half-reaction B, Isocitrate hydro-lyase), EC 4.2.1.3
   cis-Aconitate + H2O <=> Isocitrate  (cytosol)
   Genes: A1U1_RS01360 or (A1U1_RS18320 and A1U1_RS18320)

3. isocitrate dehydrogenase NAD irreversible
   Isocitrate + NAD+ => 2-Oxoglutarate + CO2 + NADH  (cytosol)

4. 2-oxoglutarate dehydrogenase, EC 1.2.4.2
   2-Oxoglutarate + H+ + Thiamine diphosphate => 3-Carboxy-1-hydroxypropyl-ThPP + CO2  (cytosol)
   Genes: 1182671.3.4883_13.peg or 1182671.3.582_11.peg or 1182671.3.583_12.peg

5. 3-Carboxy-1-hydroxypropyl-ThPP:lipoamide, EC 1.2.4.2
   3-Carboxy-1-hydroxypropyl-ThPP + lipoamide <=> S-Succinyldihydrolipoamide + Thiamine diphosphate  (cytosol)
   Genes: 1182671.3.4883_13.peg or 1182671.3.582_11.peg or 1182671.3.583_12.peg

6. Isocitrate Dehydrogenase (NADP), EC 1.1.1.42
   Isocitrate + NADP+ => 2-Oxoglutarate + CO2 + NADPH  (cytosol)
   Genes: 1182671.3.1081_7.peg or 1182671.3.1134_7.peg

7. Isocitrate lyase, EC 4.1.3.1
   Isocitrate => glyoxylate + Succinate  (cytosol)
   Genes: 1182671.3.4382_41.peg

8. succinate dehydrogenase
   FAD + Succinate => FADH2 + Fumarate  (cytosol)

9. fumarate reductase, EC 1.3.99.1
   Fumarate + Menaquinol 8 => Menaquinone 8 + Succinate  (cytosol)
   Genes: 1182671.3.4537_26.peg or 1182671.3.4538_24.peg

10. Malate dehydrogenase (menaquinone 8 as acceptor), EC 1.1.5.4
   L-malate + Menaquinone 8 => Menaquinol 8 + Oxaloacetate  (cytosol)
   Genes: 1182671.3.2400_40.peg

11. Malate Dehydrogenase, EC 1.1.1.299, 1.1.1.37
   L-malate + NAD+ <=> H+ + NADH + Oxaloacetate  (cytosol)
   Genes: 1182671.3.3504_38.peg

12. ITP oxaloacetate carboxy lyase adding ITP phosphoenolpyruvate forming, irreversible
   ITP(3-) + Oxaloacetate => CO2 + IDP(3-) + Phosphoenolpyruvate  (cytosol)
   Genes: WP_000050109.1 or A1U1_RS05865

13. Oxaloacetate synthase, reversible, EC 2.3.3.1, 2.3.3.3, 4.1.3.7
   Citrate + CoA + H+ <=> Acetyl-CoA + H2O + Oxaloacetate  (cytosol)
   Genes: 1182671.3.575.peg

14. phosphoenolpyruvate carboxykinase, EC 4.1.1.49
   ATP + Oxaloacetate => ADP + CO2 + Phosphoenolpyruvate  (cytosol)
   Genes: A1U1_RS07070

15. succinate dehydrogenase (irreversible) (menaquinone8)
   Menaquinone 8 + Succinate => Fumarate + Menaquinol 8  (cytosol)
   Genes: 1182671.3.577_29.peg or 1182671.3.578_33.peg

16. fumarate reductase, EC 1.3.99.1
   2-Demethylmenaquinol 8 + Fumarate => 2-Demethylmenaquinone 8 + Succinate  (cytosol)
   Genes: 1182671.3.4537_26.peg or 1182671.3.4538_24.peg

17. succinate dehydrogenase (irreversible), EC 1.3.5.2
   Ubiquinone-8 + Succinate => Fumarate + Ubiquinol-8  (cytosol)
   Genes: 1182671.3.577_29.peg or 1182671.3.578_33.peg

18. fumarate reductase, EC 1.3.99.1
   Fumarate + Ubiquinol-8 => Ubiquinone-8 + Succinate  (cytosol)

19. succinyl-CoA synthetase (ADP-forming), EC 6.2.1.5
   ATP + CoA + Succinate <=> ADP + phosphate + Succinyl-CoA  (cytosol)
   Genes: 1182671.3.584_21.peg or 1182671.3.585_20.peg

20. succinyl-CoA:enzyme N6-(dihydrolipoyl)lysine S-succinyltransferase, irreversible
   dihydrolipoamide + Succinyl-CoA => S-Succinyldihydrolipoamide + CoA  (cytosol)
   Genes: 1182671.3.4883_13.peg or 1182671.3.582_11.peg or 1182671.3.583_12.peg

21. Fumarase, EC 4.2.1.2
   Fumarate + H2O <=> L-malate  (cytosol)
   Genes: 1182671.3.1639_36.peg or 1182671.3.1640_34.peg or 1182671.3.4497_34.peg or 1182671.3.4523_36.peg

22. (S)-Malate:FAD oxidoreductase, irreversible
   FAD + L-malate => FADH2 + Oxaloacetate  (cytosol)
   Genes: WP_000758075.1 or A1U1_RS13065

23. Malate dehydrogenase (ubiquinone 8 as acceptor), EC 1.1.5.4
   L-malate + Ubiquinone-8 => Oxaloacetate + Ubiquinol-8  (cytosol)
   Genes: 1182671.3.2400_40.peg

24. malic enzyme (NAD), EC 1.1.1.38
   L-malate + NAD+ => CO2 + NADH + Pyruvate  (cytosol)
   Genes: A1U1_RS17415 or WP_000433476.1

25. Citrate Lyase, EC 4.1.3.6
   Citrate => Acetate + Oxaloacetate  (cytosol)
   Genes: A1U1_RS22040 or A1U1_RS22045 or A1U1_RS22035

26. succinate dehyrdogenase, EC 1.3.99.1
   FADH2 + Ubiquinone-8 <=> FAD + Ubiquinol-8  (cytosol)
   Genes: ((WP_000775552.1 or A1U1_RS02985 or A1U1_RS21550 or A1U1_RS02705) and (A1U1_RS02990 or A1U1_RS21545)) or A1U1_RS21560 or A1U1_RS21555

Genes: 1182671.3.4883_13.peg, 1182671.3.582_11.peg, 1182671.3.583_12.peg, A1U1_RS01360, A1U1_RS18320, A1U1_RS22040, A1U1_RS22045, A1U1_RS22035, 1182671.3.4537_26.peg, 1182671.3.4538_24.peg, 1182671.3.1639_36.peg, 1182671.3.1640_34.peg, 1182671.3.4497_34.peg, 1182671.3.4523_36.peg, 1182671.3.1081_7.peg, 1182671.3.1134_7.peg, 1182671.3.4382_41.peg, WP_000758075.1, A1U1_RS13065, 1182671.3.3504_38.peg, 1182671.3.2400_40.peg, A1U1_RS17415, WP_000433476.1, WP_000050109.1, A1U1_RS05865, 1182671.3.575.peg, A1U1_RS07070, WP_000775552.1, A1U1_RS02985, A1U1_RS21550, A1U1_RS02705, A1U1_RS02990, A1U1_RS21545, A1U1_RS21560, A1U1_RS21555, 1182671.3.577_29.peg, 1182671.3.578_33.peg, 1182671.3.584_21.peg, 1182671.3.585_20.peg